Methionine Metabolism in an organism or community that the file does not name
Subsystem of updated_calvin_cycle (AzizBenA/iABA974_SoF1_GEM), a genome-scale metabolic model of an organism or community that the file does not name. It holds 14 reactions and 15 genes.
The model file names no subsystems; reactions are grouped by the subsystem or pathway that their identifiers have in BiGG, VMH, KEGG or MetaCyc, so a group may be only a fragment of its pathway.

reaction | equation | compartment | EC | gene rule | PMID
Homoserine O trans acetylase | Acetyl-CoA + L-Homoserine -> O Acetyl L homoserine + Coenzyme A | cytosol | 2.3.1.31 | AAFOLC_01595 or AAFOLC_15335 or (AAFOLC_01590 and AAFOLC_01595) | -
O acetylhomoserine  thiol  lyase | O Acetyl L homoserine + Hydrogen sulfide -> Acetate + H+ + L-Homocysteine | cytosol | 2.5.1.49 | AAFOLC_15335 | -
Adenosylhomocysteinase | S-Adenosyl-L-homocysteine + H2O <-> Adenosine + L-Homocysteine | cytosol | 3.3.1.1 | AAFOLC_05865 | -
Homocysteine S-methyltransferase | S-Adenosyl-L-methionine + L-Homocysteine -> S-Adenosyl-L-homocysteine + H+ + L-Methionine | cytosol | 2.1.1.10 | AAFOLC_02750 | -
Methionine adenosyltransferase | ATP + H2O + L-Methionine -> S-Adenosyl-L-methionine + Phosphate + Diphosphate | cytosol | 2.5.1.6 | AAFOLC_03235 | -
Methionine oxidation (spontaneous) | Hydrogen peroxide + L-Methionine -> H2O + L-Methionine Sulfoxide | cytosol | - | none (spontaneous) | -
L-methionine-S-oxide reductase | L-Methionine Sulfoxide + Reduced thioredoxin -> H2O + L-Methionine + Oxidized thioredoxin | cytosol | 1.8.4.13, 1.8.4.14 | AAFOLC_05110 or AAFOLC_06860 or AAFOLC_18240 or AAFOLC_19600 or (AAFOLC_05110 and AAFOLC_19600) or (AAFOLC_06860 and AAFOLC_19600) or (AAFOLC_18240 and AAFOLC_19600) | -
Methionine oxidation 2 (spontaneous) | Hydrogen peroxide + L-Methionine -> H2O + L-methionine-R-sulfoxide | cytosol | - | none (spontaneous) | -
L-methionine-R-sulfoxide reductase | L-methionine-R-sulfoxide + Reduced thioredoxin -> H2O + L-Methionine + Oxidized thioredoxin | cytosol | 1.8.4.14 | AAFOLC_05110 or AAFOLC_06860 or AAFOLC_18240 or AAFOLC_21450 or (AAFOLC_05110 and AAFOLC_19600) or (AAFOLC_06860 and AAFOLC_19600) or (AAFOLC_06860 and AAFOLC_21450) or (AAFOLC_18240 and AAFOLC_19600) or (AAFOLC_18240 and AAFOLC_21450) | -
MS_1 | L-Homocysteine + 5 Methyltetrahydropteroyltri L glutamate C25H36N8O12 <-> Tetrahydropteroyltri L glutamate C24H34N8O12 + L-Methionine | cytosol | - | AAFOLC_15865 | -
Methionine synthase | 5-Methyltetrahydrofolate + L-Homocysteine -> H+ + L-Methionine + 5,6,7,8-Tetrahydrofolate | cytosol | 2.1.1.13 | AAFOLC_05695 | -
O-succinylhomoserine lyase (H2S) | Hydrogen sulfide + O-Succinyl-L-homoserine <-> H+ + L-Homocysteine + Succinate | cytosol | 2.5.1.-, 2.5.1.48 | AAFOLC_15335 or AAFOLC_21195 | -
O-succinylhomoserine lyase (L-cysteine) | L-Cysteine + O-Succinyl-L-homoserine -> L-Cystathionine + H+ + Succinate | cytosol | 2.5.1.48 | AAFOLC_15335 | -
Cystathionine b-lyase | L-Cystathionine + H2O -> L-Homocysteine + Ammonium + Pyruvate | cytosol | 4.4.1.8 | AAFOLC_12980 | -

Genes: AAFOLC_05865, AAFOLC_15335, AAFOLC_12980, AAFOLC_02750, AAFOLC_01595, AAFOLC_01590, AAFOLC_03235, AAFOLC_05695, AAFOLC_05110, AAFOLC_06860, AAFOLC_18240, AAFOLC_19600, AAFOLC_21450, AAFOLC_15865, AAFOLC_21195